# Sulfur cycle - Serinus canaria (common canary)
KEGG pathway scan01320
Organism: Serinus canaria (common canary) (Eukaryotes > Animals > Birds > Passeriformes)
The steps and any description are KEGG's general ones. This genome's genes are matched to them by orthology.
Class: Pathway map

Sulfur is one of the six most common chemical elements CHNOPS that constitute living organisms. This map shows a biogeochemical cycle of sulfur compounds and how different microorganisms are responsible for chemical transformations under different environments including atmospheric, hydrospheric and lithospheric environments. Details of chemical reactions and responsible enzymes are shown in map00920 for Sulfur metabolism. Here chemical transformations are represented by KEGG modules, including sulfur reduction from elemental sulfur to hydrogen sulfide by sulfur-reducing bacteria and archaea, sulfide oxidation from hydrogen sulfide to elemental sulfur by sulfur-oxidizing phototrophs, sulfur oxidataion from thiosulfate to sulfate by sulfur-oxidizing chemotrophs, dissimilatory sulfate reduction by sulfate-reducing bacteria and archaea, and assimilatory sulfate reduction by both prokaryotes and eukaryotes excluding animals.

## Reactions
* Sulfate => Adenylyl sulfate. ATP + Sulfate <=> Diphosphate + Adenylyl sulfate (R00529, EC 2.7.7.4). Catalysed by 3'-phosphoadenosine 5'-phosphosulfate synthase: PAPSS2 (103814226), PAPSS1 (103826012).
* Adenylyl sulfate => 3'-Phosphoadenylyl sulfate. ATP + Adenylyl sulfate <=> ADP + 3'-Phosphoadenylyl sulfate (R00509, EC 2.7.1.25). Catalysed by 3'-phosphoadenosine 5'-phosphosulfate synthase: PAPSS2, PAPSS1.
